modelKMX_galactosidase (edkerk/pcSecYeastSpecies): Reactions with no subsystem (part 66 of 113)
Organism: an organism or community that the file does not name
17129 reactions and 738 genes.

- KLMA 50241 peptide -> KLMA 50241 folding in the cytoplasm. KLMA_50241 folding into c, no gene assigned.
- KLMA 50241 folding -> KLMA 50241 misfolding in the cytoplasm. KLMA_50241 Misfolding, no gene assigned.
- KLMA 50241 misfolding -> KLMA 50241 subunit in the cytoplasm. KLMA_50241 Misfolding, no gene assigned.
- 292 ATP + 292 H2O + KLMA 50241 subunit -> 292 H+ + 292 ADP + 292 phosphate + 9 L-glycine + 21 L-serine + 23 L-glutamate + 8 L-glutamine + 14 L-aspartate + 13 L-alanine + 8 L-asparagine + 18 L-arginine + 11 L-threonine + 2 L-cysteine + 7 L-tryptophan + 3 L-methionine + 14 L-leucine + 12 L-valine + 11 L-isoleucine + 18 L-lysine + 12 L-proline + 3 L-histidine + 15 L-phenylalanine + 4 L-tyrosine in the cytoplasm. r_KLMA_50241_subunit_degradation, no gene assigned.
- KLMA 50250 peptide -> KLMA 50250 translocate 1 in the cytoplasm. KLMA_50250 signal peptide recognition, no gene assigned.
- KLMA 50250 translocate 1 -> KLMA 50250 translocate 2 in the cytoplasm. KLMA_50250 signal peptide recognition, no gene assigned.
- 2 H2O + 2 GTP + KLMA 50250 translocate 2 -> H+ + 2 phosphate + 2 GDP + KLMA 50250 translocate 3 in the cytoplasm. Biding of KLMA_50250-SRPC-SRC to the translocator SEC61C SRCPC and SRC dissociation, no gene assigned.
- 2 H2O + 2 GTP + KLMA 50250 translocate 2 -> H+ + 2 phosphate + 2 GDP + KLMA 50250 translocate 3 in the cytoplasm. Biding of KLMA_50250-SRPC-SRC to the translocator SEC61C alternative SRCPC and SRC dissociation, no gene assigned.
- KLMA 50258 peptide -> KLMA 50258 folding in the cytoplasm. KLMA_50258 folding into c, no gene assigned.
- KLMA 50258 folding -> KLMA 50258 misfolding in the cytoplasm. KLMA_50258 Misfolding, no gene assigned.
- KLMA 50258 misfolding -> KLMA 50258 subunit in the cytoplasm. KLMA_50258 Misfolding, no gene assigned.
- 592 ATP + 592 H2O + KLMA 50258 subunit -> 592 H+ + 592 ADP + 592 phosphate + 22 L-glycine + 30 L-serine + 39 L-glutamate + 19 L-glutamine + 26 L-aspartate + 25 L-alanine + 19 L-asparagine + 30 L-arginine + 23 L-threonine + 5 L-cysteine + 8 L-tryptophan + 13 L-methionine + 34 L-leucine + 36 L-valine + 35 L-isoleucine + 31 L-lysine + 19 L-proline + 9 L-histidine + 12 L-phenylalanine + 22 L-tyrosine in the cytoplasm. r_KLMA_50258_subunit_degradation, no gene assigned.
- KLMA 50267 peptide -> KLMA 50267 translocate 1 in the cytoplasm. KLMA_50267 signal peptide recognition, no gene assigned.
- KLMA 50267 translocate 1 -> KLMA 50267 translocate 2 in the cytoplasm. KLMA_50267 signal peptide recognition, no gene assigned.
- 2 H2O + 2 GTP + KLMA 50267 translocate 2 -> H+ + 2 phosphate + 2 GDP + KLMA 50267 translocate 3 in the cytoplasm. Biding of KLMA_50267-SRPC-SRC to the translocator SEC61C SRCPC and SRC dissociation, no gene assigned.
- 2 H2O + 2 GTP + KLMA 50267 translocate 2 -> H+ + 2 phosphate + 2 GDP + KLMA 50267 translocate 3 in the cytoplasm. Biding of KLMA_50267-SRPC-SRC to the translocator SEC61C alternative SRCPC and SRC dissociation, no gene assigned.
- KLMA 50269 peptide -> KLMA 50269 folding in the cytoplasm. KLMA_50269 folding into c, no gene assigned.
- KLMA 50269 folding -> KLMA 50269 misfolding in the cytoplasm. KLMA_50269 Misfolding, no gene assigned.
- KLMA 50269 misfolding -> KLMA 50269 subunit in the cytoplasm. KLMA_50269 Misfolding, no gene assigned.
- 561 ATP + 561 H2O + KLMA 50269 subunit -> 561 H+ + 561 ADP + 561 phosphate + 26 L-glycine + 26 L-serine + 27 L-glutamate + 17 L-glutamine + 40 L-aspartate + 25 L-alanine + 8 L-asparagine + 14 L-arginine + 23 L-threonine + 7 L-cysteine + 3 L-tryptophan + 10 L-methionine + 30 L-leucine + 29 L-valine + 22 L-isoleucine + 49 L-lysine + 21 L-proline + 8 L-histidine + 35 L-phenylalanine + 13 L-tyrosine in the cytoplasm. r_KLMA_50269_subunit_degradation, no gene assigned.
- KLMA 50270 peptide -> KLMA 50270 folding in the cytoplasm. KLMA_50270 folding into c, no gene assigned.
- KLMA 50270 folding -> KLMA 50270 misfolding in the cytoplasm. KLMA_50270 Misfolding, no gene assigned.
- KLMA 50270 misfolding -> KLMA 50270 subunit in the cytoplasm. KLMA_50270 Misfolding, no gene assigned.
- 273 ATP + 273 H2O + KLMA 50270 subunit -> 273 H+ + 273 ADP + 273 phosphate + 13 L-glycine + 11 L-serine + 14 L-glutamate + 4 L-glutamine + 19 L-aspartate + 17 L-alanine + 9 L-asparagine + 10 L-arginine + 13 L-threonine + 7 L-cysteine + L-tryptophan + 8 L-methionine + 16 L-leucine + 15 L-valine + 15 L-isoleucine + 12 L-lysine + 8 L-proline + 8 L-histidine + 5 L-phenylalanine + 6 L-tyrosine in the cytoplasm. r_KLMA_50270_subunit_degradation, no gene assigned.
- KLMA 50271 peptide -> KLMA 50271 translocate 1 in the cytoplasm. KLMA_50271_Post_translation_PSTA_sec_RAC_complex, no gene assigned.
- ATP + H2O + KLMA 50271 translocate 1 -> H+ + ADP + phosphate + KLMA 50271 translocate 2 in the cytoplasm. KLMA_50271_Post_translation_PSTA_sec_Ssa1_Ydj1_Snl1_complex, no gene assigned.
- KLMA 50271 translocate 2 -> KLMA 50271 translocate 3 in the cytoplasm. KLMA_50271_Post_translation_PSTA_sec_SEC61SEC63C_complex, no gene assigned.
- KLMA 50278 peptide -> KLMA 50278 translocate 1 in the cytoplasm. KLMA_50278_Post_translation_PSTA_sec_RAC_complex, no gene assigned.
- ATP + H2O + KLMA 50278 translocate 1 -> H+ + ADP + phosphate + KLMA 50278 translocate 2 in the cytoplasm. KLMA_50278_Post_translation_PSTA_sec_Ssa1_Ydj1_Snl1_complex, no gene assigned.
- KLMA 50278 translocate 2 -> KLMA 50278 translocate 3 in the cytoplasm. KLMA_50278_Post_translation_PSTA_sec_SEC61SEC63C_complex, no gene assigned.
- KLMA 50283 peptide -> KLMA 50283 folding in the cytoplasm. KLMA_50283 folding into c, no gene assigned.
- KLMA 50283 folding -> KLMA 50283 misfolding in the cytoplasm. KLMA_50283 Misfolding, no gene assigned.
- KLMA 50283 misfolding -> KLMA 50283 subunit in the cytoplasm. KLMA_50283 Misfolding, no gene assigned.
- 1753 ATP + 1753 H2O + KLMA 50283 subunit -> 1753 H+ + 1753 ADP + 1753 phosphate + 104 L-glycine + 110 L-serine + 90 L-glutamate + 55 L-glutamine + 75 L-aspartate + 112 L-alanine + 59 L-asparagine + 53 L-arginine + 71 L-threonine + 19 L-cysteine + 17 L-tryptophan + 36 L-methionine + 127 L-leucine + 99 L-valine + 71 L-isoleucine + 73 L-lysine + 67 L-proline + 26 L-histidine + 59 L-phenylalanine + 27 L-tyrosine in the cytoplasm. r_KLMA_50283_subunit_degradation, no gene assigned.
- KLMA 50284 peptide -> KLMA 50284 translocate 1 in the cytoplasm. KLMA_50284 signal peptide recognition, no gene assigned.
- KLMA 50284 translocate 1 -> KLMA 50284 translocate 2 in the cytoplasm. KLMA_50284 signal peptide recognition, no gene assigned.
- 2 H2O + 2 GTP + KLMA 50284 translocate 2 -> H+ + 2 phosphate + 2 GDP + KLMA 50284 translocate 3 in the cytoplasm. Biding of KLMA_50284-SRPC-SRC to the translocator SEC61C SRCPC and SRC dissociation, no gene assigned.
- 2 H2O + 2 GTP + KLMA 50284 translocate 2 -> H+ + 2 phosphate + 2 GDP + KLMA 50284 translocate 3 in the cytoplasm. Biding of KLMA_50284-SRPC-SRC to the translocator SEC61C alternative SRCPC and SRC dissociation, no gene assigned.
- KLMA 50290 peptide -> KLMA 50290 translocate 1 in the cytoplasm. KLMA_50290 signal peptide recognition, no gene assigned.
- KLMA 50290 translocate 1 -> KLMA 50290 translocate 2 in the cytoplasm. KLMA_50290 signal peptide recognition, no gene assigned.
- 2 H2O + 2 GTP + KLMA 50290 translocate 2 -> H+ + 2 phosphate + 2 GDP + KLMA 50290 translocate 3 in the cytoplasm. Biding of KLMA_50290-SRPC-SRC to the translocator SEC61C SRCPC and SRC dissociation, no gene assigned.
- 2 H2O + 2 GTP + KLMA 50290 translocate 2 -> H+ + 2 phosphate + 2 GDP + KLMA 50290 translocate 3 in the cytoplasm. Biding of KLMA_50290-SRPC-SRC to the translocator SEC61C alternative SRCPC and SRC dissociation, no gene assigned.
- KLMA 50296 peptide -> KLMA 50296 folding in the cytoplasm. KLMA_50296 folding into c, no gene assigned.
- KLMA 50296 folding -> KLMA 50296 misfolding in the cytoplasm. KLMA_50296 Misfolding, no gene assigned.
- KLMA 50296 misfolding -> KLMA 50296 subunit in the cytoplasm. KLMA_50296 Misfolding, no gene assigned.
- 348 ATP + 348 H2O + KLMA 50296 subunit -> 348 H+ + 348 ADP + 348 phosphate + 20 L-glycine + 11 L-serine + 17 L-glutamate + 8 L-glutamine + 16 L-aspartate + 33 L-alanine + 14 L-asparagine + 12 L-arginine + 17 L-threonine + L-cysteine + 3 L-methionine + 21 L-leucine + 20 L-valine + 25 L-isoleucine + 21 L-lysine + 9 L-proline + 2 L-histidine + 7 L-phenylalanine + 12 L-tyrosine in the cytoplasm. r_KLMA_50296_subunit_degradation, no gene assigned.
- KLMA 50304 peptide -> KLMA 50304 folding in the cytoplasm. KLMA_50304 folding into c, no gene assigned.
- KLMA 50304 folding -> KLMA 50304 misfolding in the cytoplasm. KLMA_50304 Misfolding, no gene assigned.
- KLMA 50304 misfolding -> KLMA 50304 subunit in the cytoplasm. KLMA_50304 Misfolding, no gene assigned.
- 2780 ATP + 2780 H2O + KLMA 50304 subunit -> 2780 H+ + 2780 ADP + 2780 phosphate + 170 L-glycine + 150 L-serine + 138 L-glutamate + 65 L-glutamine + 140 L-aspartate + 152 L-alanine + 93 L-asparagine + 103 L-arginine + 107 L-threonine + 36 L-cysteine + 25 L-tryptophan + 47 L-methionine + 200 L-leucine + 150 L-valine + 136 L-isoleucine + 152 L-lysine + 92 L-proline + 46 L-histidine + 77 L-phenylalanine + 61 L-tyrosine in the cytoplasm. r_KLMA_50304_subunit_degradation, no gene assigned.
- KLMA 50315 peptide -> KLMA 50315 folding in the cytoplasm. KLMA_50315 folding into c, no gene assigned.
- KLMA 50315 folding -> KLMA 50315 misfolding in the cytoplasm. KLMA_50315 Misfolding, no gene assigned.
- KLMA 50315 misfolding -> KLMA 50315 subunit in the cytoplasm. KLMA_50315 Misfolding, no gene assigned.
- 499 ATP + 499 H2O + KLMA 50315 subunit -> 499 H+ + 499 ADP + 499 phosphate + 44 L-glycine + 21 L-serine + 20 L-glutamate + 11 L-glutamine + 24 L-aspartate + 34 L-alanine + 9 L-asparagine + 10 L-arginine + 31 L-threonine + 13 L-cysteine + 3 L-tryptophan + 7 L-methionine + 24 L-leucine + 44 L-valine + 16 L-isoleucine + 29 L-lysine + 12 L-proline + 11 L-histidine + 16 L-phenylalanine + 6 L-tyrosine in the cytoplasm. r_KLMA_50315_subunit_degradation, no gene assigned.
- KLMA 50317 peptide -> KLMA 50317 folding in the cytoplasm. KLMA_50317 folding into c, no gene assigned.
- KLMA 50317 folding -> KLMA 50317 misfolding in the cytoplasm. KLMA_50317 Misfolding, no gene assigned.
- KLMA 50317 misfolding -> KLMA 50317 subunit in the cytoplasm. KLMA_50317 Misfolding, no gene assigned.
- 275 ATP + 275 H2O + KLMA 50317 subunit -> 275 H+ + 275 ADP + 275 phosphate + 13 L-glycine + 11 L-serine + 31 L-glutamate + 8 L-glutamine + 27 L-aspartate + 10 L-alanine + 7 L-asparagine + 13 L-arginine + 6 L-threonine + 5 L-cysteine + 3 L-tryptophan + 4 L-methionine + 19 L-leucine + 14 L-valine + 12 L-isoleucine + 11 L-lysine + 4 L-proline + 4 L-histidine + 3 L-phenylalanine + 8 L-tyrosine in the cytoplasm. r_KLMA_50317_subunit_degradation, no gene assigned.
- KLMA 50327 peptide -> KLMA 50327 translocate 1 in the cytoplasm. KLMA_50327 signal peptide recognition, no gene assigned.
- KLMA 50327 translocate 1 -> KLMA 50327 translocate 2 in the cytoplasm. KLMA_50327 signal peptide recognition, no gene assigned.
- 2 H2O + 2 GTP + KLMA 50327 translocate 2 -> H+ + 2 phosphate + 2 GDP + KLMA 50327 translocate 3 in the cytoplasm. Biding of KLMA_50327-SRPC-SRC to the translocator SEC61C SRCPC and SRC dissociation, no gene assigned.
- 2 H2O + 2 GTP + KLMA 50327 translocate 2 -> H+ + 2 phosphate + 2 GDP + KLMA 50327 translocate 3 in the cytoplasm. Biding of KLMA_50327-SRPC-SRC to the translocator SEC61C alternative SRCPC and SRC dissociation, no gene assigned.
- KLMA 50328 peptide -> KLMA 50328 folding in the cytoplasm. KLMA_50328 folding into c, no gene assigned.
- KLMA 50328 folding -> KLMA 50328 misfolding in the cytoplasm. KLMA_50328 Misfolding, no gene assigned.
- KLMA 50328 misfolding -> KLMA 50328 subunit in the cytoplasm. KLMA_50328 Misfolding, no gene assigned.
- 751 ATP + 751 H2O + KLMA 50328 subunit -> 751 H+ + 751 ADP + 751 phosphate + 41 L-glycine + 41 L-serine + 38 L-glutamate + 19 L-glutamine + 36 L-aspartate + 40 L-alanine + 26 L-asparagine + 17 L-arginine + 35 L-threonine + 4 L-cysteine + 7 L-tryptophan + 13 L-methionine + 54 L-leucine + 36 L-valine + 40 L-isoleucine + 39 L-lysine + 33 L-proline + 12 L-histidine + 22 L-phenylalanine + 26 L-tyrosine in the cytoplasm. r_KLMA_50328_subunit_degradation, no gene assigned.
- KLMA 50332 peptide -> KLMA 50332 translocate 1 in the cytoplasm. KLMA_50332_Post_translation_PSTA_sec_RAC_complex, no gene assigned.
- ATP + H2O + KLMA 50332 translocate 1 -> H+ + ADP + phosphate + KLMA 50332 translocate 2 in the cytoplasm. KLMA_50332_Post_translation_PSTA_sec_Ssa1_Ydj1_Snl1_complex, no gene assigned.
- KLMA 50332 translocate 2 -> KLMA 50332 translocate 3 in the cytoplasm. KLMA_50332_Post_translation_PSTA_sec_SEC61SEC63C_complex, no gene assigned.
- KLMA 50345 peptide -> KLMA 50345 folding in the cytoplasm. KLMA_50345 folding into c, no gene assigned.
- KLMA 50345 folding -> KLMA 50345 misfolding in the cytoplasm. KLMA_50345 Misfolding, no gene assigned.
- KLMA 50345 misfolding -> KLMA 50345 subunit in the cytoplasm. KLMA_50345 Misfolding, no gene assigned.
- 488 ATP + 488 H2O + KLMA 50345 subunit -> 488 H+ + 488 ADP + 488 phosphate + 32 L-glycine + 30 L-serine + 27 L-glutamate + 14 L-glutamine + 16 L-aspartate + 24 L-alanine + 18 L-asparagine + 15 L-arginine + 20 L-threonine + 8 L-cysteine + L-tryptophan + 7 L-methionine + 35 L-leucine + 27 L-valine + 31 L-isoleucine + 19 L-lysine + 21 L-proline + 6 L-histidine + 10 L-phenylalanine + 16 L-tyrosine in the cytoplasm. r_KLMA_50345_subunit_degradation, no gene assigned.
- KLMA 50347 peptide -> KLMA 50347 folding in the cytoplasm. KLMA_50347 folding into c, no gene assigned.
- KLMA 50347 folding -> KLMA 50347 misfolding in the cytoplasm. KLMA_50347 Misfolding, no gene assigned.
- KLMA 50347 misfolding -> KLMA 50347 subunit in the cytoplasm. KLMA_50347 Misfolding, no gene assigned.
- 926 ATP + 926 H2O + KLMA 50347 subunit -> 926 H+ + 926 ADP + 926 phosphate + 47 L-glycine + 42 L-serine + 46 L-glutamate + 26 L-glutamine + 43 L-aspartate + 48 L-alanine + 27 L-asparagine + 46 L-arginine + 39 L-threonine + 18 L-cysteine + 10 L-tryptophan + 21 L-methionine + 72 L-leucine + 45 L-valine + 47 L-isoleucine + 33 L-lysine + 32 L-proline + 14 L-histidine + 33 L-phenylalanine + 25 L-tyrosine in the cytoplasm. r_KLMA_50347_subunit_degradation, no gene assigned.
- KLMA 50349 peptide -> KLMA 50349 folding in the cytoplasm. KLMA_50349 folding into c, no gene assigned.
- KLMA 50349 folding -> KLMA 50349 misfolding in the cytoplasm. KLMA_50349 Misfolding, no gene assigned.
- KLMA 50349 misfolding -> KLMA 50349 subunit in the cytoplasm. KLMA_50349 Misfolding, no gene assigned.
- 1146 ATP + 1146 H2O + KLMA 50349 subunit -> 1146 H+ + 1146 ADP + 1146 phosphate + 37 L-glycine + 76 L-serine + 76 L-glutamate + 33 L-glutamine + 49 L-aspartate + 54 L-alanine + 40 L-asparagine + 25 L-arginine + 55 L-threonine + 9 L-cysteine + 12 L-tryptophan + 21 L-methionine + 96 L-leucine + 58 L-valine + 47 L-isoleucine + 67 L-lysine + 30 L-proline + 15 L-histidine + 52 L-phenylalanine + 31 L-tyrosine in the cytoplasm. r_KLMA_50349_subunit_degradation, no gene assigned.
- KLMA 50360 peptide -> KLMA 50360 translocate 1 in the cytoplasm. KLMA_50360_Post_translation_PSTA_sec_RAC_complex, no gene assigned.
- ATP + H2O + KLMA 50360 translocate 1 -> H+ + ADP + phosphate + KLMA 50360 translocate 2 in the cytoplasm. KLMA_50360_Post_translation_PSTA_sec_Ssa1_Ydj1_Snl1_complex, no gene assigned.
- KLMA 50360 translocate 2 -> KLMA 50360 translocate 3 in the cytoplasm. KLMA_50360_Post_translation_PSTA_sec_SEC61SEC63C_complex, no gene assigned.
- KLMA 50361 peptide -> KLMA 50361 translocate 1 in the cytoplasm. KLMA_50361_Post_translation_PSTA_sec_RAC_complex, no gene assigned.
- ATP + H2O + KLMA 50361 translocate 1 -> H+ + ADP + phosphate + KLMA 50361 translocate 2 in the cytoplasm. KLMA_50361_Post_translation_PSTA_sec_Ssa1_Ydj1_Snl1_complex, no gene assigned.
- KLMA 50361 translocate 2 -> KLMA 50361 translocate 3 in the cytoplasm. KLMA_50361_Post_translation_PSTA_sec_SEC61SEC63C_complex, no gene assigned.
- KLMA 50362 peptide -> KLMA 50362 translocate 1 in the cytoplasm. KLMA_50362 signal peptide recognition, no gene assigned.
- KLMA 50362 translocate 1 -> KLMA 50362 translocate 2 in the cytoplasm. KLMA_50362 signal peptide recognition, no gene assigned.
- 2 H2O + 2 GTP + KLMA 50362 translocate 2 -> H+ + 2 phosphate + 2 GDP + KLMA 50362 translocate 3 in the cytoplasm. Biding of KLMA_50362-SRPC-SRC to the translocator SEC61C SRCPC and SRC dissociation, no gene assigned.
- 2 H2O + 2 GTP + KLMA 50362 translocate 2 -> H+ + 2 phosphate + 2 GDP + KLMA 50362 translocate 3 in the cytoplasm. Biding of KLMA_50362-SRPC-SRC to the translocator SEC61C alternative SRCPC and SRC dissociation, no gene assigned.
- KLMA 50363 peptide -> KLMA 50363 translocate 1 in the cytoplasm. KLMA_50363_Post_translation_PSTA_sec_RAC_complex, no gene assigned.
- ATP + H2O + KLMA 50363 translocate 1 -> H+ + ADP + phosphate + KLMA 50363 translocate 2 in the cytoplasm. KLMA_50363_Post_translation_PSTA_sec_Ssa1_Ydj1_Snl1_complex, no gene assigned.
- KLMA 50363 translocate 2 -> KLMA 50363 translocate 3 in the cytoplasm. KLMA_50363_Post_translation_PSTA_sec_SEC61SEC63C_complex, no gene assigned.
- KLMA 50364 peptide -> KLMA 50364 translocate 1 in the cytoplasm. KLMA_50364_Post_translation_PSTA_sec_RAC_complex, no gene assigned.
- ATP + H2O + KLMA 50364 translocate 1 -> H+ + ADP + phosphate + KLMA 50364 translocate 2 in the cytoplasm. KLMA_50364_Post_translation_PSTA_sec_Ssa1_Ydj1_Snl1_complex, no gene assigned.
- KLMA 50364 translocate 2 -> KLMA 50364 translocate 3 in the cytoplasm. KLMA_50364_Post_translation_PSTA_sec_SEC61SEC63C_complex, no gene assigned.
- KLMA 50368 peptide -> KLMA 50368 translocate 1 in the cytoplasm. KLMA_50368 signal peptide recognition, no gene assigned.
- KLMA 50368 translocate 1 -> KLMA 50368 translocate 2 in the cytoplasm. KLMA_50368 signal peptide recognition, no gene assigned.
- 2 H2O + 2 GTP + KLMA 50368 translocate 2 -> H+ + 2 phosphate + 2 GDP + KLMA 50368 translocate 3 in the cytoplasm. Biding of KLMA_50368-SRPC-SRC to the translocator SEC61C SRCPC and SRC dissociation, no gene assigned.
- 2 H2O + 2 GTP + KLMA 50368 translocate 2 -> H+ + 2 phosphate + 2 GDP + KLMA 50368 translocate 3 in the cytoplasm. Biding of KLMA_50368-SRPC-SRC to the translocator SEC61C alternative SRCPC and SRC dissociation, no gene assigned.
- KLMA 50381 peptide -> KLMA 50381 translocate 1 in the cytoplasm. KLMA_50381 signal peptide recognition, no gene assigned.
- KLMA 50381 translocate 1 -> KLMA 50381 translocate 2 in the cytoplasm. KLMA_50381 signal peptide recognition, no gene assigned.
- 2 H2O + 2 GTP + KLMA 50381 translocate 2 -> H+ + 2 phosphate + 2 GDP + KLMA 50381 translocate 3 in the cytoplasm. Biding of KLMA_50381-SRPC-SRC to the translocator SEC61C SRCPC and SRC dissociation, no gene assigned.
- 2 H2O + 2 GTP + KLMA 50381 translocate 2 -> H+ + 2 phosphate + 2 GDP + KLMA 50381 translocate 3 in the cytoplasm. Biding of KLMA_50381-SRPC-SRC to the translocator SEC61C alternative SRCPC and SRC dissociation, no gene assigned.
- KLMA 50384 peptide -> KLMA 50384 folding in the cytoplasm. KLMA_50384 folding into c, no gene assigned.
- KLMA 50384 folding -> KLMA 50384 misfolding in the cytoplasm. KLMA_50384 Misfolding, no gene assigned.
- KLMA 50384 misfolding -> KLMA 50384 subunit in the cytoplasm. KLMA_50384 Misfolding, no gene assigned.
- 561 ATP + 561 H2O + KLMA 50384 subunit -> 561 H+ + 561 ADP + 561 phosphate + 29 L-glycine + 26 L-serine + 36 L-glutamate + 10 L-glutamine + 31 L-aspartate + 35 L-alanine + 20 L-asparagine + 12 L-arginine + 17 L-threonine + 4 L-cysteine + 2 L-tryptophan + 9 L-methionine + 35 L-leucine + 27 L-valine + 27 L-isoleucine + 34 L-lysine + 26 L-proline + 13 L-histidine + 29 L-phenylalanine + 11 L-tyrosine in the cytoplasm. r_KLMA_50384_subunit_degradation, no gene assigned.
- KLMA 50389 peptide -> KLMA 50389 folding in the cytoplasm. KLMA_50389 folding into c, no gene assigned.
- KLMA 50389 folding -> KLMA 50389 misfolding in the cytoplasm. KLMA_50389 Misfolding, no gene assigned.
- KLMA 50389 misfolding -> KLMA 50389 subunit in the cytoplasm. KLMA_50389 Misfolding, no gene assigned.
- 1206 ATP + 1206 H2O + KLMA 50389 subunit -> 1206 H+ + 1206 ADP + 1206 phosphate + 50 L-glycine + 78 L-serine + 71 L-glutamate + 28 L-glutamine + 56 L-aspartate + 40 L-alanine + 53 L-asparagine + 44 L-arginine + 44 L-threonine + 8 L-cysteine + 13 L-tryptophan + 16 L-methionine + 84 L-leucine + 65 L-valine + 61 L-isoleucine + 74 L-lysine + 30 L-proline + 25 L-histidine + 51 L-phenylalanine + 38 L-tyrosine in the cytoplasm. r_KLMA_50389_subunit_degradation, no gene assigned.
- KLMA 50390 peptide -> KLMA 50390 translocate 1 in the cytoplasm. KLMA_50390 signal peptide recognition, no gene assigned.
- KLMA 50390 translocate 1 -> KLMA 50390 translocate 2 in the cytoplasm. KLMA_50390 signal peptide recognition, no gene assigned.
- 2 H2O + 2 GTP + KLMA 50390 translocate 2 -> H+ + 2 phosphate + 2 GDP + KLMA 50390 translocate 3 in the cytoplasm. Biding of KLMA_50390-SRPC-SRC to the translocator SEC61C SRCPC and SRC dissociation, no gene assigned.
- 2 H2O + 2 GTP + KLMA 50390 translocate 2 -> H+ + 2 phosphate + 2 GDP + KLMA 50390 translocate 3 in the cytoplasm. Biding of KLMA_50390-SRPC-SRC to the translocator SEC61C alternative SRCPC and SRC dissociation, no gene assigned.
- KLMA 50396 peptide -> KLMA 50396 translocate 1 in the cytoplasm. KLMA_50396_Post_translation_PSTA_sec_RAC_complex, no gene assigned.
- ATP + H2O + KLMA 50396 translocate 1 -> H+ + ADP + phosphate + KLMA 50396 translocate 2 in the cytoplasm. KLMA_50396_Post_translation_PSTA_sec_Ssa1_Ydj1_Snl1_complex, no gene assigned.
- KLMA 50396 translocate 2 -> KLMA 50396 translocate 3 in the cytoplasm. KLMA_50396_Post_translation_PSTA_sec_SEC61SEC63C_complex, no gene assigned.
- KLMA 50402 peptide -> KLMA 50402 folding in the cytoplasm. KLMA_50402 folding into c, no gene assigned.
- KLMA 50402 folding -> KLMA 50402 misfolding in the cytoplasm. KLMA_50402 Misfolding, no gene assigned.
- KLMA 50402 misfolding -> KLMA 50402 subunit in the cytoplasm. KLMA_50402 Misfolding, no gene assigned.
- 752 ATP + 752 H2O + KLMA 50402 subunit -> 752 H+ + 752 ADP + 752 phosphate + 31 L-glycine + 52 L-serine + 48 L-glutamate + 19 L-glutamine + 36 L-aspartate + 39 L-alanine + 22 L-asparagine + 23 L-arginine + 30 L-threonine + 13 L-cysteine + 8 L-tryptophan + 10 L-methionine + 44 L-leucine + 47 L-valine + 30 L-isoleucine + 43 L-lysine + 31 L-proline + 10 L-histidine + 28 L-phenylalanine + 16 L-tyrosine in the cytoplasm. r_KLMA_50402_subunit_degradation, no gene assigned.
- KLMA 50412 peptide -> KLMA 50412 translocate 1 in the cytoplasm. KLMA_50412 signal peptide recognition, no gene assigned.
- KLMA 50412 translocate 1 -> KLMA 50412 translocate 2 in the cytoplasm. KLMA_50412 signal peptide recognition, no gene assigned.
- 2 H2O + 2 GTP + KLMA 50412 translocate 2 -> H+ + 2 phosphate + 2 GDP + KLMA 50412 translocate 3 in the cytoplasm. Biding of KLMA_50412-SRPC-SRC to the translocator SEC61C SRCPC and SRC dissociation, no gene assigned.
- 2 H2O + 2 GTP + KLMA 50412 translocate 2 -> H+ + 2 phosphate + 2 GDP + KLMA 50412 translocate 3 in the cytoplasm. Biding of KLMA_50412-SRPC-SRC to the translocator SEC61C alternative SRCPC and SRC dissociation, no gene assigned.
- KLMA 50419 peptide -> KLMA 50419 folding in the cytoplasm. KLMA_50419 folding into c, no gene assigned.
- KLMA 50419 folding -> KLMA 50419 misfolding in the cytoplasm. KLMA_50419 Misfolding, no gene assigned.
- KLMA 50419 misfolding -> KLMA 50419 subunit in the cytoplasm. KLMA_50419 Misfolding, no gene assigned.
- 713 ATP + 713 H2O + KLMA 50419 subunit -> 713 H+ + 713 ADP + 713 phosphate + 39 L-glycine + 31 L-serine + 40 L-glutamate + 25 L-glutamine + 27 L-aspartate + 34 L-alanine + 30 L-asparagine + 23 L-arginine + 33 L-threonine + 8 L-cysteine + 6 L-tryptophan + 11 L-methionine + 34 L-leucine + 29 L-valine + 27 L-isoleucine + 33 L-lysine + 38 L-proline + 21 L-histidine + 31 L-phenylalanine + 30 L-tyrosine in the cytoplasm. r_KLMA_50419_subunit_degradation, no gene assigned.
- KLMA 50431 peptide -> KLMA 50431 folding in the cytoplasm. KLMA_50431 folding into c, no gene assigned.
- KLMA 50431 folding -> KLMA 50431 misfolding in the cytoplasm. KLMA_50431 Misfolding, no gene assigned.
- KLMA 50431 misfolding -> KLMA 50431 subunit in the cytoplasm. KLMA_50431 Misfolding, no gene assigned.
- 1431 ATP + 1431 H2O + KLMA 50431 subunit -> 1431 H+ + 1431 ADP + 1431 phosphate + 60 L-glycine + 66 L-serine + 99 L-glutamate + 41 L-glutamine + 63 L-aspartate + 87 L-alanine + 48 L-asparagine + 38 L-arginine + 56 L-threonine + 13 L-cysteine + 23 L-tryptophan + 16 L-methionine + 93 L-leucine + 74 L-valine + 65 L-isoleucine + 110 L-lysine + 48 L-proline + 22 L-histidine + 46 L-phenylalanine + 34 L-tyrosine in the cytoplasm. r_KLMA_50431_subunit_degradation, no gene assigned.
- KLMA 50433 peptide -> KLMA 50433 translocate 1 in the cytoplasm. KLMA_50433_Post_translation_PSTA_sec_RAC_complex, no gene assigned.
- ATP + H2O + KLMA 50433 translocate 1 -> H+ + ADP + phosphate + KLMA 50433 translocate 2 in the cytoplasm. KLMA_50433_Post_translation_PSTA_sec_Ssa1_Ydj1_Snl1_complex, no gene assigned.
- KLMA 50433 translocate 2 -> KLMA 50433 translocate 3 in the cytoplasm. KLMA_50433_Post_translation_PSTA_sec_SEC61SEC63C_complex, no gene assigned.
- KLMA 50434 peptide -> KLMA 50434 translocate 1 in the cytoplasm. KLMA_50434 signal peptide recognition, no gene assigned.
- KLMA 50434 translocate 1 -> KLMA 50434 translocate 2 in the cytoplasm. KLMA_50434 signal peptide recognition, no gene assigned.
- 2 H2O + 2 GTP + KLMA 50434 translocate 2 -> H+ + 2 phosphate + 2 GDP + KLMA 50434 translocate 3 in the cytoplasm. Biding of KLMA_50434-SRPC-SRC to the translocator SEC61C SRCPC and SRC dissociation, no gene assigned.
- 2 H2O + 2 GTP + KLMA 50434 translocate 2 -> H+ + 2 phosphate + 2 GDP + KLMA 50434 translocate 3 in the cytoplasm. Biding of KLMA_50434-SRPC-SRC to the translocator SEC61C alternative SRCPC and SRC dissociation, no gene assigned.
- KLMA 50447 peptide -> KLMA 50447 translocate 1 in the cytoplasm. KLMA_50447 signal peptide recognition, no gene assigned.
- KLMA 50447 translocate 1 -> KLMA 50447 translocate 2 in the cytoplasm. KLMA_50447 signal peptide recognition, no gene assigned.
- 2 H2O + 2 GTP + KLMA 50447 translocate 2 -> H+ + 2 phosphate + 2 GDP + KLMA 50447 translocate 3 in the cytoplasm. Biding of KLMA_50447-SRPC-SRC to the translocator SEC61C SRCPC and SRC dissociation, no gene assigned.
- 2 H2O + 2 GTP + KLMA 50447 translocate 2 -> H+ + 2 phosphate + 2 GDP + KLMA 50447 translocate 3 in the cytoplasm. Biding of KLMA_50447-SRPC-SRC to the translocator SEC61C alternative SRCPC and SRC dissociation, no gene assigned.
- KLMA 50452 peptide -> KLMA 50452 folding in the cytoplasm. KLMA_50452 folding into c, no gene assigned.
- KLMA 50452 folding -> KLMA 50452 misfolding in the cytoplasm. KLMA_50452 Misfolding, no gene assigned.
- KLMA 50452 misfolding -> KLMA 50452 subunit in the cytoplasm. KLMA_50452 Misfolding, no gene assigned.
- 535 ATP + 535 H2O + KLMA 50452 subunit -> 535 H+ + 535 ADP + 535 phosphate + 24 L-glycine + 37 L-serine + 18 L-glutamate + 15 L-glutamine + 31 L-aspartate + 27 L-alanine + 17 L-asparagine + 17 L-arginine + 27 L-threonine + 5 L-cysteine + L-tryptophan + 6 L-methionine + 43 L-leucine + 28 L-valine + 33 L-isoleucine + 27 L-lysine + 19 L-proline + 7 L-histidine + 18 L-phenylalanine + 13 L-tyrosine in the cytoplasm. r_KLMA_50452_subunit_degradation, no gene assigned.
- KLMA 50459 peptide -> KLMA 50459 folding in the cytoplasm. KLMA_50459 folding into c, no gene assigned.
- KLMA 50459 folding -> KLMA 50459 misfolding in the cytoplasm. KLMA_50459 Misfolding, no gene assigned.
- KLMA 50459 misfolding -> KLMA 50459 subunit in the cytoplasm. KLMA_50459 Misfolding, no gene assigned.
- 192 ATP + 192 H2O + KLMA 50459 subunit -> 192 H+ + 192 ADP + 192 phosphate + 18 L-glycine + 10 L-serine + 7 L-glutamate + 8 L-glutamine + 10 L-aspartate + 14 L-alanine + 4 L-asparagine + 9 L-arginine + 11 L-threonine + L-cysteine + 2 L-methionine + 8 L-leucine + 14 L-valine + 11 L-isoleucine + 7 L-lysine + 5 L-proline + 2 L-histidine + 4 L-phenylalanine + 4 L-tyrosine in the cytoplasm. r_KLMA_50459_subunit_degradation, no gene assigned.
- KLMA 50467 peptide -> KLMA 50467 folding in the cytoplasm. KLMA_50467 folding into c, no gene assigned.
- KLMA 50467 folding -> KLMA 50467 misfolding in the cytoplasm. KLMA_50467 Misfolding, no gene assigned.
- KLMA 50467 misfolding -> KLMA 50467 subunit in the cytoplasm. KLMA_50467 Misfolding, no gene assigned.
- 308 ATP + 308 H2O + KLMA 50467 subunit -> 308 H+ + 308 ADP + 308 phosphate + 21 L-glycine + 19 L-serine + 17 L-glutamate + 8 L-glutamine + 16 L-aspartate + 12 L-alanine + 8 L-asparagine + 6 L-arginine + 17 L-threonine + 3 L-cysteine + L-tryptophan + 4 L-methionine + 13 L-leucine + 27 L-valine + 23 L-isoleucine + 17 L-lysine + 5 L-proline + 7 L-histidine + 9 L-phenylalanine + 5 L-tyrosine in the cytoplasm. r_KLMA_50467_subunit_degradation, no gene assigned.
- KLMA 50471 peptide -> KLMA 50471 folding in the cytoplasm. KLMA_50471 folding into c, no gene assigned.
- KLMA 50471 folding -> KLMA 50471 misfolding in the cytoplasm. KLMA_50471 Misfolding, no gene assigned.
- KLMA 50471 misfolding -> KLMA 50471 subunit in the cytoplasm. KLMA_50471 Misfolding, no gene assigned.
- 1341 ATP + 1341 H2O + KLMA 50471 subunit -> 1341 H+ + 1341 ADP + 1341 phosphate + 54 L-glycine + 86 L-serine + 82 L-glutamate + 36 L-glutamine + 60 L-aspartate + 73 L-alanine + 60 L-asparagine + 39 L-arginine + 55 L-threonine + 3 L-cysteine + 9 L-tryptophan + 7 L-methionine + 103 L-leucine + 80 L-valine + 66 L-isoleucine + 69 L-lysine + 46 L-proline + 9 L-histidine + 54 L-phenylalanine + 42 L-tyrosine in the cytoplasm. r_KLMA_50471_subunit_degradation, no gene assigned.
- KLMA 50477 peptide -> KLMA 50477 folding in the cytoplasm. KLMA_50477 folding into c, no gene assigned.
- KLMA 50477 folding -> KLMA 50477 misfolding in the cytoplasm. KLMA_50477 Misfolding, no gene assigned.
- KLMA 50477 misfolding -> KLMA 50477 subunit in the cytoplasm. KLMA_50477 Misfolding, no gene assigned.
- 336 ATP + 336 H2O + KLMA 50477 subunit -> 336 H+ + 336 ADP + 336 phosphate + 18 L-glycine + 15 L-serine + 12 L-glutamate + 12 L-glutamine + 21 L-aspartate + 13 L-alanine + 14 L-asparagine + 6 L-arginine + 14 L-threonine + 10 L-cysteine + 6 L-tryptophan + 3 L-methionine + 29 L-leucine + 27 L-valine + 10 L-isoleucine + 21 L-lysine + 5 L-proline + 6 L-histidine + 9 L-phenylalanine + 9 L-tyrosine in the cytoplasm. r_KLMA_50477_subunit_degradation, no gene assigned.
- KLMA 50482 peptide -> KLMA 50482 translocate 1 in the cytoplasm. KLMA_50482 signal peptide recognition, no gene assigned.
- KLMA 50482 translocate 1 -> KLMA 50482 translocate 2 in the cytoplasm. KLMA_50482 signal peptide recognition, no gene assigned.
- 2 H2O + 2 GTP + KLMA 50482 translocate 2 -> H+ + 2 phosphate + 2 GDP + KLMA 50482 translocate 3 in the cytoplasm. Biding of KLMA_50482-SRPC-SRC to the translocator SEC61C SRCPC and SRC dissociation, no gene assigned.
- 2 H2O + 2 GTP + KLMA 50482 translocate 2 -> H+ + 2 phosphate + 2 GDP + KLMA 50482 translocate 3 in the cytoplasm. Biding of KLMA_50482-SRPC-SRC to the translocator SEC61C alternative SRCPC and SRC dissociation, no gene assigned.
- KLMA 50488 peptide -> KLMA 50488 folding in the cytoplasm. KLMA_50488 folding into c, no gene assigned.
- KLMA 50488 folding -> KLMA 50488 misfolding in the cytoplasm. KLMA_50488 Misfolding, no gene assigned.
- KLMA 50488 misfolding -> KLMA 50488 subunit in the cytoplasm. KLMA_50488 Misfolding, no gene assigned.
- 689 ATP + 689 H2O + KLMA 50488 subunit -> 689 H+ + 689 ADP + 689 phosphate + 32 L-glycine + 38 L-serine + 32 L-glutamate + 14 L-glutamine + 37 L-aspartate + 43 L-alanine + 38 L-asparagine + 21 L-arginine + 23 L-threonine + 5 L-cysteine + 4 L-tryptophan + 12 L-methionine + 48 L-leucine + 41 L-valine + 33 L-isoleucine + 36 L-lysine + 22 L-proline + 6 L-histidine + 24 L-phenylalanine + 22 L-tyrosine in the cytoplasm. r_KLMA_50488_subunit_degradation, no gene assigned.
- KLMA 50492 peptide -> KLMA 50492 folding in the cytoplasm. KLMA_50492 folding into c, no gene assigned.
- KLMA 50492 folding -> KLMA 50492 misfolding in the cytoplasm. KLMA_50492 Misfolding, no gene assigned.
- KLMA 50492 misfolding -> KLMA 50492 subunit in the cytoplasm. KLMA_50492 Misfolding, no gene assigned.
- 700 ATP + 700 H2O + KLMA 50492 subunit -> 700 H+ + 700 ADP + 700 phosphate + 24 L-glycine + 55 L-serine + 41 L-glutamate + 23 L-glutamine + 37 L-aspartate + 21 L-alanine + 26 L-asparagine + 26 L-arginine + 22 L-threonine + 3 L-cysteine + 11 L-tryptophan + 10 L-methionine + 56 L-leucine + 35 L-valine + 34 L-isoleucine + 34 L-lysine + 28 L-proline + 14 L-histidine + 18 L-phenylalanine + 22 L-tyrosine in the cytoplasm. r_KLMA_50492_subunit_degradation, no gene assigned.
- KLMA 50503 peptide -> KLMA 50503 folding in the cytoplasm. KLMA_50503 folding into c, no gene assigned.
- KLMA 50503 folding -> KLMA 50503 misfolding in the cytoplasm. KLMA_50503 Misfolding, no gene assigned.
- KLMA 50503 misfolding -> KLMA 50503 subunit in the cytoplasm. KLMA_50503 Misfolding, no gene assigned.
- 473 ATP + 473 H2O + KLMA 50503 subunit -> 473 H+ + 473 ADP + 473 phosphate + 29 L-glycine + 26 L-serine + 24 L-glutamate + 9 L-glutamine + 23 L-aspartate + 29 L-alanine + 15 L-asparagine + 12 L-arginine + 14 L-threonine + 9 L-cysteine + 2 L-tryptophan + 5 L-methionine + 33 L-leucine + 32 L-valine + 28 L-isoleucine + 31 L-lysine + 21 L-proline + 6 L-histidine + 11 L-phenylalanine + 6 L-tyrosine in the cytoplasm. r_KLMA_50503_subunit_degradation, no gene assigned.
- KLMA 50506 peptide -> KLMA 50506 translocate 1 in the cytoplasm. KLMA_50506 signal peptide recognition, no gene assigned.
- KLMA 50506 translocate 1 -> KLMA 50506 translocate 2 in the cytoplasm. KLMA_50506 signal peptide recognition, no gene assigned.
- 2 H2O + 2 GTP + KLMA 50506 translocate 2 -> H+ + 2 phosphate + 2 GDP + KLMA 50506 translocate 3 in the cytoplasm. Biding of KLMA_50506-SRPC-SRC to the translocator SEC61C SRCPC and SRC dissociation, no gene assigned.
- 2 H2O + 2 GTP + KLMA 50506 translocate 2 -> H+ + 2 phosphate + 2 GDP + KLMA 50506 translocate 3 in the cytoplasm. Biding of KLMA_50506-SRPC-SRC to the translocator SEC61C alternative SRCPC and SRC dissociation, no gene assigned.
- KLMA 50507 peptide -> KLMA 50507 translocate 1 in the cytoplasm. KLMA_50507_Post_translation_PSTA_sec_RAC_complex, no gene assigned.
- ATP + H2O + KLMA 50507 translocate 1 -> H+ + ADP + phosphate + KLMA 50507 translocate 2 in the cytoplasm. KLMA_50507_Post_translation_PSTA_sec_Ssa1_Ydj1_Snl1_complex, no gene assigned.
- KLMA 50507 translocate 2 -> KLMA 50507 translocate 3 in the cytoplasm. KLMA_50507_Post_translation_PSTA_sec_SEC61SEC63C_complex, no gene assigned.
- KLMA 50519 peptide -> KLMA 50519 folding in the cytoplasm. KLMA_50519 folding into c, no gene assigned.
- KLMA 50519 folding -> KLMA 50519 misfolding in the cytoplasm. KLMA_50519 Misfolding, no gene assigned.
- KLMA 50519 misfolding -> KLMA 50519 subunit in the cytoplasm. KLMA_50519 Misfolding, no gene assigned.
- 382 ATP + 382 H2O + KLMA 50519 subunit -> 382 H+ + 382 ADP + 382 phosphate + 15 L-glycine + 19 L-serine + 20 L-glutamate + 9 L-glutamine + 16 L-aspartate + 19 L-alanine + 16 L-asparagine + 9 L-arginine + 15 L-threonine + 7 L-cysteine + 3 L-tryptophan + 6 L-methionine + 26 L-leucine + 26 L-valine + 17 L-isoleucine + 21 L-lysine + 16 L-proline + 6 L-histidine + 14 L-phenylalanine + 15 L-tyrosine in the cytoplasm. r_KLMA_50519_subunit_degradation, no gene assigned.
- KLMA 50533 peptide -> KLMA 50533 folding in the cytoplasm. KLMA_50533 folding into c, no gene assigned.
- KLMA 50533 folding -> KLMA 50533 misfolding in the cytoplasm. KLMA_50533 Misfolding, no gene assigned.
- KLMA 50533 misfolding -> KLMA 50533 subunit in the cytoplasm. KLMA_50533 Misfolding, no gene assigned.
- 889 ATP + 889 H2O + KLMA 50533 subunit -> 889 H+ + 889 ADP + 889 phosphate + 62 L-glycine + 46 L-serine + 44 L-glutamate + 17 L-glutamine + 38 L-aspartate + 57 L-alanine + 17 L-asparagine + 31 L-arginine + 37 L-threonine + 8 L-cysteine + 13 L-tryptophan + 9 L-methionine + 51 L-leucine + 66 L-valine + 38 L-isoleucine + 37 L-lysine + 39 L-proline + 23 L-histidine + 24 L-phenylalanine + 28 L-tyrosine in the cytoplasm. r_KLMA_50533_subunit_degradation, no gene assigned.
- KLMA 50536 peptide -> KLMA 50536 folding in the cytoplasm. KLMA_50536 folding into c, no gene assigned.
- KLMA 50536 folding -> KLMA 50536 misfolding in the cytoplasm. KLMA_50536 Misfolding, no gene assigned.
- KLMA 50536 misfolding -> KLMA 50536 subunit in the cytoplasm. KLMA_50536 Misfolding, no gene assigned.
- 457 ATP + 457 H2O + KLMA 50536 subunit -> 457 H+ + 457 ADP + 457 phosphate + 14 L-glycine + 30 L-serine + 31 L-glutamate + 10 L-glutamine + 31 L-aspartate + 10 L-alanine + 22 L-asparagine + 17 L-arginine + 21 L-threonine + 4 L-cysteine + 3 L-tryptophan + 9 L-methionine + 40 L-leucine + 13 L-valine + 22 L-isoleucine + 25 L-lysine + 14 L-proline + 6 L-histidine + 16 L-phenylalanine + 15 L-tyrosine in the cytoplasm. r_KLMA_50536_subunit_degradation, no gene assigned.
- KLMA 50550 peptide -> KLMA 50550 translocate 1 in the cytoplasm. KLMA_50550_Post_translation_PSTA_sec_RAC_complex, no gene assigned.
- ATP + H2O + KLMA 50550 translocate 1 -> H+ + ADP + phosphate + KLMA 50550 translocate 2 in the cytoplasm. KLMA_50550_Post_translation_PSTA_sec_Ssa1_Ydj1_Snl1_complex, no gene assigned.